Glycogen metabolism in an organism or community that the file does not name
Subsystem of Model Exported from COBRA Toolbox (CarolinSchulte/bacteroid-metabolism), a genome-scale metabolic model of an organism or community that the file does not name. It holds 3 reactions and 6 genes.

reaction | equation | compartment | EC | gene rule | PMID
ATP:alpha-D-glucose-1-phosphate adenylyltransferase | ATP + H+ + Glucose-1-phosphate -> PPi + ADPglucose | cytosol_0 | 2.7.7.27 | RL_RS21230 | -
glycogen synthase (ADPGlc) | 13 ADPglucose -> 13 ADP + 13 H+ + Glycogen | cytosol_0 | 2.4.1.21 | RL_RS21235 and (RL_RS21225 or RL_RS36465) | -
1,4-alpha-glucan-debranching enzyme | 13 Phosphate + Glycogen -> 13 Glucose-1-phosphate | cytosol_0 | 2.4.1.1 | RL_RS21220 and RL_RS21245 | -